Cholesterol metabolism in Escherichia coli O104 H4 str 11 02033 1
Subsystem of AGORA2 Escherichia coli O104 H4 str 11 02033 1, a genome-scale metabolic model of Escherichia coli O104 H4 str 11 02033 1, version 2.01. It holds 4 reactions and 4 genes.

1. Dimethylallyltranstransferase (DMATT), EC 2.5.1.1
   Dimethylallyl diphosphate + Isopentenyl diphosphate → Geranyl diphosphate + Diphosphate  (cytosol)
   Genes: (WP_000347235.1 or BAE60_RS18660) and unknown gene and BAE60_RS08835 and unknown gene
   Rhea 22411; KEGG R01658; MetaNetX MNXR97512

2. Geranyltranstransferase (GRTT), EC 2.5.1.10
   Geranyl diphosphate + Isopentenyl diphosphate → Farnesyl diphosphate + Diphosphate  (cytosol)
   Genes: ((BAE60_RS18660 or WP_000347235.1) and unknown gene and BAE60_RS08835 and unknown gene) or (WP_000347235.1 or BAE60_RS18660)
   Rhea 19364; KEGG R02003; MetaNetX MNXR99634

3. Farnesyltranstransferase (FRTT), EC 2.5.1.29
   Farnesyl diphosphate + Isopentenyl diphosphate → 2-trans,6-trans,10-trans-geranylgeranyl diphosphate(3-) + Diphosphate  (cytosol)
   Genes: BAE60_RS08835
   MetaNetX MNXR55435

4. Farnesyltranstransferase (Trans, Trans, Cis-Geranylgeranyl Diphosphate-Generating) (FT), EC 2.5.1.-
   Farnesyl diphosphate + Isopentenyl diphosphate → Diphosphate + trans,trans,cis-Geranylgeranyl diphosphate  (cytosol)
   Genes: BAE60_RS17300
   MetaNetX MNXR99666

Genes: WP_000347235.1, BAE60_RS18660, BAE60_RS08835, BAE60_RS17300